# Metabolic pathways - Variibacter gotjawalensis (part 2 of 9)
KEGG pathway vgo01100
Organism: Variibacter gotjawalensis (Prokaryotes > Bacteria > Alphaproteobacteria > Variibacter)
Genes are placed on KEGG's reference pathway by orthology. The organism may not use every step.

Valine/isoleucine biosynthesis, pyruvate => valine / 2-oxobutanoate => isoleucine (module M00019, complete in this genome):
(6) New starting compound: 2-Oxobutanoate <=> (S)-2-Aceto-2-hydroxybutanoate. Pyruvate + 2-Oxobutanoate <=> (S)-2-Aceto-2-hydroxybutanoate + CO2 (R08648, EC 2.2.1.6). Catalysed by acetolactate synthase I/II/III large subunit: ilvB_1, ilvX, ilvG_2, ilvI_1, aruI; acetolactate synthase I/III small subunit: ilvH.
(7) (S)-2-Aceto-2-hydroxybutanoate <=> (R)-3-Hydroxy-3-methyl-2-oxopentanoate (R05069, EC 1.1.1.86). Catalysed by ketol-acid reductoisomerase: ilvC.
(8) (R)-3-Hydroxy-3-methyl-2-oxopentanoate => (R)-2,3-Dihydroxy-3-methylpentanoate. (R)-2,3-Dihydroxy-3-methylpentanoate + NADP+ <=> (R)-3-Hydroxy-3-methyl-2-oxopentanoate + NADPH + H+ (R05068, EC 1.1.1.86). Catalysed by ketol-acid reductoisomerase: ilvC.
(9) (R)-2,3-Dihydroxy-3-methylpentanoate <=> (S)-3-Methyl-2-oxopentanoic acid. (R)-2,3-Dihydroxy-3-methylpentanoate <=> (S)-3-Methyl-2-oxopentanoic acid + H2O (R05070, EC 4.2.1.9). Catalysed by dihydroxy-acid dehydratase: ilvD_1, ilvD_2.
(10) (S)-3-Methyl-2-oxopentanoic acid <=> L-Isoleucine. L-Isoleucine + 2-Oxoglutarate <=> (S)-3-Methyl-2-oxopentanoic acid + L-Glutamate (R02199, EC 2.6.1.42). Catalysed by branched-chain amino acid aminotransferase: ilvE.

De novo purine biosynthesis, PRPP + glutamine => IMP (module M00048, complete in this genome):
(1) 5-Phospho-alpha-D-ribose 1-diphosphate + L-Glutamine <=> 5-Phosphoribosylamine. 5-Phosphoribosylamine + Diphosphate + L-Glutamate <=> L-Glutamine + 5-Phospho-alpha-D-ribose 1-diphosphate + H2O (R01072, EC 2.4.2.14). Catalysed by amidophosphoribosyltransferase: purF (GJW-30_1_03100).
(2) 5-Phosphoribosylamine <=> 5'-Phosphoribosylglycinamide. ATP + 5-Phosphoribosylamine + Glycine <=> ADP + Orthophosphate + 5'-Phosphoribosylglycinamide (R04144, EC 6.3.4.13). Catalysed by phosphoribosylamine---glycine ligase: purD (GJW-30_1_00370).
(3) 5'-Phosphoribosylglycinamide <=> 5'-Phosphoribosyl-N-formylglycinamide. 10-Formyltetrahydrofolate + 5'-Phosphoribosylglycinamide <=> Tetrahydrofolate + 5'-Phosphoribosyl-N-formylglycinamide (R04325, EC 2.1.2.2). Catalysed by phosphoribosylglycinamide formyltransferase 1: purN (GJW-30_1_03497).
(4) 5'-Phosphoribosyl-N-formylglycinamide <=> 2-(Formamido)-N1-(5'-phosphoribosyl)acetamidine. ATP + 5'-Phosphoribosyl-N-formylglycinamide + L-Glutamine + H2O <=> ADP + Orthophosphate + 2-(Formamido)-N1-(5'-phosphoribosyl)acetamidine + L-Glutamate (R04463, EC 6.3.5.3). Catalysed by phosphoribosylformylglycinamidine synthase subunit PurS: GJW-30_1_02296; phosphoribosylformylglycinamidine synthase subunit PurQ / glutaminase: purQ (GJW-30_1_02297); phosphoribosylformylglycinamidine synthase subunit PurL: purL (GJW-30_1_02298).
(5) 2-(Formamido)-N1-(5'-phosphoribosyl)acetamidine <=> Aminoimidazole ribotide. ATP + 2-(Formamido)-N1-(5'-phosphoribosyl)acetamidine <=> ADP + Orthophosphate + Aminoimidazole ribotide (R04208, EC 6.3.3.1). Catalysed by phosphoribosylformylglycinamidine cyclo-ligase: purM (GJW-30_1_03496).
(6) Aminoimidazole ribotide <=> 5-Carboxyamino-1-(5-phospho-D-ribosyl)imidazole. ATP + Aminoimidazole ribotide + HCO3- <=> ADP + Orthophosphate + 5-Carboxyamino-1-(5-phospho-D-ribosyl)imidazole (R07404, EC 6.3.4.18). Catalysed by 5-(carboxyamino)imidazole ribonucleotide synthase: purK (GJW-30_1_02535).
(7) 5-Carboxyamino-1-(5-phospho-D-ribosyl)imidazole <=> 1-(5-Phospho-D-ribosyl)-5-amino-4-imidazolecarboxylate (R07405, EC 5.4.99.18). Catalysed by 5-(carboxyamino)imidazole ribonucleotide mutase: purE (GJW-30_1_02536).
(8) 1-(5-Phospho-D-ribosyl)-5-amino-4-imidazolecarboxylate <=> 1-(5'-Phosphoribosyl)-5-amino-4-(N-succinocarboxamide)-imidazole. ATP + 1-(5-Phospho-D-ribosyl)-5-amino-4-imidazolecarboxylate + L-Aspartate <=> ADP + Orthophosphate + 1-(5'-Phosphoribosyl)-5-amino-4-(N-succinocarboxamide)-imidazole (R04591, EC 6.3.2.6). Catalysed by phosphoribosylaminoimidazole-succinocarboxamide synthase: purC (GJW-30_1_02294).
(9) 1-(5'-Phosphoribosyl)-5-amino-4-(N-succinocarboxamide)-imidazole <=> 1-(5'-Phosphoribosyl)-5-amino-4-imidazolecarboxamide. 1-(5'-Phosphoribosyl)-5-amino-4-(N-succinocarboxamide)-imidazole <=> Fumarate + 1-(5'-Phosphoribosyl)-5-amino-4-imidazolecarboxamide (R04559, EC 4.3.2.2). Catalysed by adenylosuccinate lyase: purB (GJW-30_1_02306).
(10) 1-(5'-Phosphoribosyl)-5-amino-4-imidazolecarboxamide <=> 1-(5'-Phosphoribosyl)-5-formamido-4-imidazolecarboxamide. 10-Formyltetrahydrofolate + 1-(5'-Phosphoribosyl)-5-amino-4-imidazolecarboxamide <=> Tetrahydrofolate + 1-(5'-Phosphoribosyl)-5-formamido-4-imidazolecarboxamide (R04560, EC 2.1.2.3). Catalysed by phosphoribosylaminoimidazolecarboxamide formyltransferase / IMP cyclohydrolase: purH (GJW-30_1_00650).
(11) 1-(5'-Phosphoribosyl)-5-formamido-4-imidazolecarboxamide <=> IMP. IMP + H2O <=> 1-(5'-Phosphoribosyl)-5-formamido-4-imidazolecarboxamide (R01127, EC 3.5.4.10). Catalysed by phosphoribosylaminoimidazolecarboxamide formyltransferase / IMP cyclohydrolase: purH.

Histidine biosynthesis, PRPP => histidine (module M00026, complete in this genome):
(1) 5-Phospho-alpha-D-ribose 1-diphosphate <=> 1-(5-Phospho-D-ribosyl)-ATP. 1-(5-Phospho-D-ribosyl)-ATP + Diphosphate <=> ATP + 5-Phospho-alpha-D-ribose 1-diphosphate (R01071, EC 2.4.2.17). Catalysed by ATP phosphoribosyltransferase: hisG (GJW-30_1_01262); ATP phosphoribosyltransferase regulatory subunit: hisS_1 (GJW-30_1_01263).
(2) 1-(5-Phospho-D-ribosyl)-ATP <=> Phosphoribosyl-AMP. 1-(5-Phospho-D-ribosyl)-ATP + H2O <=> Phosphoribosyl-AMP + Diphosphate (R04035, EC 3.6.1.31). Catalysed by phosphoribosyl-ATP pyrophosphohydrolase: hisE_1 (GJW-30_1_00518), hisE_2 (GJW-30_1_04305).
(3) Phosphoribosyl-AMP <=> 5-(5-Phospho-D-ribosylaminoformimino)-1-(5-phosphoribosyl)-imidazole-4-carboxamide. Phosphoribosyl-AMP + H2O <=> 5-(5-Phospho-D-ribosylaminoformimino)-1-(5-phosphoribosyl)-imidazole-4-carboxamide (R04037, EC 3.5.4.19). Catalysed by phosphoribosyl-AMP cyclohydrolase: GJW-30_1_02730.
(4) 5-(5-Phospho-D-ribosylaminoformimino)-1-(5-phosphoribosyl)-imidazole-4-carboxamide <=> N-(5'-Phospho-D-1'-ribulosylformimino)-5-amino-1-(5''-phospho-D-ribosyl)-4-imidazolecarboxamide (R04640, EC 5.3.1.16). Catalysed by phosphoribosylformimino-5-aminoimidazole carboxamide ribotide isomerase: hisA (GJW-30_1_04307).
(5) N-(5'-Phospho-D-1'-ribulosylformimino)-5-amino-1-(5''-phospho-D-ribosyl)-4-imidazolecarboxamide <=> D-erythro-1-(Imidazol-4-yl)glycerol 3-phosphate. N-(5'-Phospho-D-1'-ribulosylformimino)-5-amino-1-(5''-phospho-D-ribosyl)-4-imidazolecarboxamide + L-Glutamine <=> D-erythro-1-(Imidazol-4-yl)glycerol 3-phosphate + 1-(5'-Phosphoribosyl)-5-amino-4-imidazolecarboxamide + L-Glutamate (R04558, EC 4.3.2.10). Catalysed by imidazole glycerol-phosphate synthase subunit HisF: hisF (GJW-30_1_04306); imidazole glycerol-phosphate synthase subunit HisH: hisH1 (GJW-30_1_04308).
(6) D-erythro-1-(Imidazol-4-yl)glycerol 3-phosphate <=> 3-(Imidazol-4-yl)-2-oxopropyl phosphate. D-erythro-1-(Imidazol-4-yl)glycerol 3-phosphate <=> 3-(Imidazol-4-yl)-2-oxopropyl phosphate + H2O (R03457, EC 4.2.1.19). Catalysed by imidazoleglycerol-phosphate dehydratase: hisB (GJW-30_1_04310).
(7) 3-(Imidazol-4-yl)-2-oxopropyl phosphate <=> L-Histidinol phosphate. L-Histidinol phosphate + 2-Oxoglutarate <=> 3-(Imidazol-4-yl)-2-oxopropyl phosphate + L-Glutamate (R03243, EC 2.6.1.9). Catalysed by histidinol-phosphate aminotransferase: hisC2 (GJW-30_1_00716).
(8) L-Histidinol phosphate <=> L-Histidinol. L-Histidinol phosphate + H2O <=> L-Histidinol + Orthophosphate (R03013, EC 3.1.3.15). Catalysed by histidinol-phosphatase: hisN (GJW-30_1_00250).
(9) L-Histidinol <=> L-Histidinal. L-Histidinol + NAD+ <=> L-Histidinal + NADH + H+ (R03012, EC 1.1.1.23). Catalysed by histidinol dehydrogenase: hisD (GJW-30_1_01347).
(10) L-Histidinal <=> L-Histidine. L-Histidinal + H2O + NAD+ <=> L-Histidine + NADH + H+ (R01163, EC 1.1.1.23). Catalysed by histidinol dehydrogenase: hisD.

Lysine biosynthesis, succinyl-DAP pathway, aspartate => lysine (module M00016, complete in this genome):
(1) L-Aspartate <=> 4-Phospho-L-aspartate. ATP + L-Aspartate <=> ADP + 4-Phospho-L-aspartate (R00480, EC 2.7.2.4). Catalysed by aspartate kinase: lysC (GJW-30_1_01003).
(2) 4-Phospho-L-aspartate <=> L-Aspartate 4-semialdehyde. L-Aspartate 4-semialdehyde + Orthophosphate + NADP+ <=> 4-Phospho-L-aspartate + NADPH + H+ (R02291, EC 1.2.1.11). Catalysed by aspartate-semialdehyde dehydrogenase: asd2 (GJW-30_1_00760).
(3) L-Aspartate 4-semialdehyde <=> (2S,4S)-4-Hydroxy-2,3,4,5-tetrahydrodipicolinate. L-Aspartate 4-semialdehyde + Pyruvate <=> (2S,4S)-4-Hydroxy-2,3,4,5-tetrahydrodipicolinate + H2O (R10147, EC 4.3.3.7). Catalysed by 4-hydroxy-tetrahydrodipicolinate synthase: dapA_1 (GJW-30_1_00239), dapA_2 (GJW-30_1_03288), araD (GJW-30_1_04015), GJW-30_1_04109.
(4) (2S,4S)-4-Hydroxy-2,3,4,5-tetrahydrodipicolinate <=> 2,3,4,5-Tetrahydrodipicolinate. 2,3,4,5-Tetrahydrodipicolinate + NAD+ + H2O <=> (2S,4S)-4-Hydroxy-2,3,4,5-tetrahydrodipicolinate + NADH + H+ (R04198, EC 1.17.1.8). Catalysed by 4-hydroxy-tetrahydrodipicolinate reductase: dapB (GJW-30_1_04316). Alternatively: 2,3,4,5-Tetrahydrodipicolinate + NADP+ + H2O <=> (2S,4S)-4-Hydroxy-2,3,4,5-tetrahydrodipicolinate + NADPH + H+ (R04199, EC 1.17.1.8). Catalysed by 4-hydroxy-tetrahydrodipicolinate reductase: dapB.
(5) 2,3,4,5-Tetrahydrodipicolinate <=> N-Succinyl-2-L-amino-6-oxoheptanedioate. Succinyl-CoA + 2,3,4,5-Tetrahydrodipicolinate + H2O <=> CoA + N-Succinyl-2-L-amino-6-oxoheptanedioate (R04365, EC 2.3.1.117). Catalysed by 2,3,4,5-tetrahydropyridine-2,6-dicarboxylate N-succinyltransferase: dapD (GJW-30_1_00489).
(6) N-Succinyl-2-L-amino-6-oxoheptanedioate <=> N-Succinyl-LL-2,6-diaminoheptanedioate. N-Succinyl-LL-2,6-diaminoheptanedioate + 2-Oxoglutarate <=> N-Succinyl-2-L-amino-6-oxoheptanedioate + L-Glutamate (R04475, EC 2.6.1.17). Catalysed by acetylornithine/N-succinyldiaminopimelate aminotransferase: aruC (GJW-30_1_00593); N-succinyldiaminopimelate aminotransferase: ybdL (GJW-30_1_03668).
(7) N-Succinyl-LL-2,6-diaminoheptanedioate <=> LL-2,6-Diaminoheptanedioate. N-Succinyl-LL-2,6-diaminoheptanedioate + H2O <=> Succinate + LL-2,6-Diaminoheptanedioate (R02734, EC 3.5.1.18). Catalysed by succinyl-diaminopimelate desuccinylase: dapE_1 (GJW-30_1_00665).
(8) LL-2,6-Diaminoheptanedioate <=> meso-2,6-Diaminoheptanedioate (R02735, EC 5.1.1.7). Catalysed by diaminopimelate epimerase: dapF (GJW-30_1_01269).
(9) meso-2,6-Diaminoheptanedioate <=> L-Lysine. meso-2,6-Diaminoheptanedioate <=> L-Lysine + CO2 (R00451, EC 4.1.1.20). Catalysed by diaminopimelate decarboxylase: lysA (GJW-30_1_00502).

Methionine biosynthesis, aspartate => homoserine => methionine (module M00017, complete in this genome):
(1) L-Aspartate <=> 4-Phospho-L-aspartate. Reaction R00480 (lysC), as in step 1 of module M00016.
(2) 4-Phospho-L-aspartate <=> L-Aspartate 4-semialdehyde. Reaction R02291 (asd2), as in step 2 of module M00016.
(3) L-Aspartate 4-semialdehyde <=> L-Homoserine. L-Homoserine + NAD+ <=> L-Aspartate 4-semialdehyde + NADH + H+ (R01773, EC 1.1.1.3). Catalysed by homoserine dehydrogenase: hom (GJW-30_1_02918). Alternatively: L-Homoserine + NADP+ <=> L-Aspartate 4-semialdehyde + NADPH + H+ (R01775, EC 1.1.1.3). Catalysed by homoserine dehydrogenase: hom.
(4) L-Homoserine <=> O-Succinyl-L-homoserine. Succinyl-CoA + L-Homoserine <=> CoA + O-Succinyl-L-homoserine (R01777, EC 2.3.1.46). Catalysed by homoserine O-acetyltransferase/O-succinyltransferase: metX_1 (GJW-30_1_00731), metX_2 (GJW-30_1_01010); homoserine O-succinyltransferase/O-acetyltransferase: metA (GJW-30_1_00714).
(5) O-Succinyl-L-homoserine <=> L-Cystathionine. O-Succinyl-L-homoserine + L-Cysteine <=> L-Cystathionine + Succinate (R03260, EC 2.5.1.48). Catalysed by cystathionine gamma-synthase: metB_1 (GJW-30_1_00516), metB_2 (GJW-30_1_01108).
(6) From the product of step 3: L-Homoserine <=> O-Phospho-L-homoserine. ATP + L-Homoserine <=> ADP + O-Phospho-L-homoserine (R01771, EC 2.7.1.39). Catalysed by homoserine kinase type II: thrB (GJW-30_1_02558).
(7) O-Phospho-L-homoserine <=> L-Cystathionine. Reaction R13363. No gene is listed for this step.
(8) L-Cystathionine <=> L-Homocysteine. L-Cystathionine + H2O <=> L-Homocysteine + Ammonia + Pyruvate (R01286, EC 4.4.1.13). Catalysed by cysteine-S-conjugate beta-lyase: metC_2 (GJW-30_1_02960).
(9) L-Homocysteine <=> L-Methionine. 5-Methyltetrahydrofolate + L-Homocysteine <=> Tetrahydrofolate + L-Methionine (R00946, EC 2.1.1.13). Catalysed by 5-methyltetrahydrofolate--homocysteine methyltransferase: metH_1 (GJW-30_1_02440), metH_2 (GJW-30_1_02441). Alternatively: 5-Methyltetrahydropteroyltri-L-glutamate + L-Homocysteine <=> Tetrahydropteroyltri-L-glutamate + L-Methionine (R04405, EC 2.1.1.14). Catalysed by 5-methyltetrahydropteroyltriglutamate--homocysteine methyltransferase: xecA1_1 (GJW-30_1_02681), xecA1_2 (GJW-30_1_04181).

Deoxyribonucleotide biosynthesis, ADP/GDP/CDP/UDP => dATP/dGTP/dCTP/dUTP (module M00053, complete in this genome):
(1) ADP <=> dADP. dADP + Thioredoxin disulfide + H2O <=> Thioredoxin + ADP (R02017, EC 1.17.4.1). Catalysed by ribonucleoside-diphosphate reductase alpha chain: nrdJ (GJW-30_1_03443), nrdA (GJW-30_1_04380); ribonucleoside-diphosphate reductase beta chain: nrdB (GJW-30_1_04379).
(2) dADP <=> dATP. ATP + dADP <=> ADP + dATP (R01137, EC 2.7.4.6). Catalysed by nucleoside-diphosphate kinase: ndk (GJW-30_1_03501).
(3) New starting compound: GDP <=> dGDP. dGDP + Thioredoxin disulfide + H2O <=> GDP + Thioredoxin (R02019, EC 1.17.4.1). Catalysed by ribonucleoside-diphosphate reductase alpha chain: nrdJ, nrdA; ribonucleoside-diphosphate reductase beta chain: nrdB.
(4) dGDP <=> dGTP. ATP + dGDP <=> ADP + dGTP (R01857, EC 2.7.4.6). Catalysed by nucleoside-diphosphate kinase: ndk.
(5) New starting compound: CDP <=> dCDP. dCDP + Thioredoxin disulfide + H2O <=> Thioredoxin + CDP (R02024, EC 1.17.4.1). Catalysed by ribonucleoside-diphosphate reductase alpha chain: nrdJ, nrdA; ribonucleoside-diphosphate reductase beta chain: nrdB.
(6) dCDP <=> dCTP. ATP + dCDP <=> ADP + dCTP (R02326, EC 2.7.4.6). Catalysed by nucleoside-diphosphate kinase: ndk.
(7) New starting compound: UDP <=> dUDP. dUDP + Thioredoxin disulfide + H2O <=> Thioredoxin + UDP (R02018, EC 1.17.4.1). Catalysed by ribonucleoside-diphosphate reductase alpha chain: nrdJ, nrdA; ribonucleoside-diphosphate reductase beta chain: nrdB.
(8) dUDP <=> dUTP. ATP + dUDP <=> ADP + dUTP (R02331, EC 2.7.4.6). Catalysed by nucleoside-diphosphate kinase: ndk.

Gluconeogenesis, oxaloacetate => fructose-6P (module M00003, complete in this genome):
(1) Oxaloacetate <=> Phosphoenolpyruvate. ATP + Oxaloacetate <=> ADP + Phosphoenolpyruvate + CO2 (R00341, EC 4.1.1.49). Catalysed by phosphoenolpyruvate carboxykinase (ATP): pckA (GJW-30_1_01808).
(2) Phosphoenolpyruvate <=> 2-Phospho-D-glycerate. 2-Phospho-D-glycerate <=> Phosphoenolpyruvate + H2O (R00658, EC 4.2.1.11). Catalysed by enolase 1/2/3: eno (GJW-30_1_02859).
(3) 2-Phospho-D-glycerate <=> 3-Phospho-D-glycerate (R01518, EC 5.4.2.11). Catalysed by 2,3-bisphosphoglycerate-dependent phosphoglycerate mutase: gpmA (GJW-30_1_04315).
(4) 3-Phospho-D-glycerate <=> 3-Phospho-D-glyceroyl phosphate. ATP + 3-Phospho-D-glycerate <=> ADP + 3-Phospho-D-glyceroyl phosphate (R01512, EC 2.7.2.3). Catalysed by phosphoglycerate kinase: pgk (GJW-30_1_02588).
(5) 3-Phospho-D-glyceroyl phosphate <=> D-Glyceraldehyde 3-phosphate. D-Glyceraldehyde 3-phosphate + Orthophosphate + NAD+ <=> 3-Phospho-D-glyceroyl phosphate + NADH + H+ (R01061, EC 1.2.1.12). Catalysed by glyceraldehyde 3-phosphate dehydrogenase (phosphorylating): gap (GJW-30_1_02589).
(6) D-Glyceraldehyde 3-phosphate <=> Glycerone phosphate (R01015, EC 5.3.1.1). Catalysed by triosephosphate isomerase (TIM): tpiA (GJW-30_1_02835).
(7) Glycerone phosphate + D-Glyceraldehyde 3-phosphate <=> D-Fructose 1,6-bisphosphate. D-Fructose 1,6-bisphosphate <=> Glycerone phosphate + D-Glyceraldehyde 3-phosphate (R01068, EC 4.1.2.13). Catalysed by fructose-bisphosphate aldolase, class II: fda (GJW-30_1_02586).
(8) D-Fructose 1,6-bisphosphate <=> D-Fructose 6-phosphate. D-Fructose 1,6-bisphosphate + H2O <=> D-Fructose 6-phosphate + Orthophosphate (R00762, EC 3.1.3.11). Catalysed by fructose-1,6-bisphosphatase II / sedoheptulose-1,7-bisphosphatase: glpX (GJW-30_1_02919).

PreQ1 biosynthesis, GTP => 7-Aminomethyl-7-deazaguanine (module M00988, complete in this genome):
(1) GTP <=> Formamidopyrimidine nucleoside triphosphate. Reaction R00428 (folE), as in step 1 of module M00126.
(2) Formamidopyrimidine nucleoside triphosphate <=> 2,5-Diaminopyrimidine nucleoside triphosphate. Reaction R05046 (folE), as in step 2 of module M00126.
(3) 2,5-Diaminopyrimidine nucleoside triphosphate <=> 2,5-Diamino-6-(5'-triphosphoryl-3',4'-trihydroxy-2'-oxopentyl)-amino-4-oxopyrimidine. Reaction R05048 (folE), as in step 3 of module M00126.
(4) 2,5-Diamino-6-(5'-triphosphoryl-3',4'-trihydroxy-2'-oxopentyl)-amino-4-oxopyrimidine <=> 7,8-Dihydroneopterin 3'-triphosphate. Reaction R04639 (folE), as in step 4 of module M00126.
(5) 7,8-Dihydroneopterin 3'-triphosphate <=> 6-Carboxy-5,6,7,8-tetrahydropterin. 7,8-Dihydroneopterin 3'-triphosphate + H2O <=> 6-Carboxy-5,6,7,8-tetrahydropterin + Acetaldehyde + Triphosphate (R09959, EC 4.1.2.50). Catalysed by 6-pyruvoyltetrahydropterin/6-carboxytetrahydropterin synthase: queD (GJW-30_1_02582).
(6) 6-Carboxy-5,6,7,8-tetrahydropterin <=> 7-Carboxy-7-carbaguanine. 6-Carboxy-5,6,7,8-tetrahydropterin <=> 7-Carboxy-7-carbaguanine + Ammonia (R10002, EC 4.3.99.3). Catalysed by 7-carboxy-7-deazaguanine synthase: queE (GJW-30_1_02583).
(7) 7-Carboxy-7-carbaguanine <=> 7-Cyano-7-carbaguanine. 2 ATP + Ammonia + 7-Carboxy-7-carbaguanine <=> 2 AMP + 2 Diphosphate + 7-Cyano-7-carbaguanine (R09978, EC 6.3.4.20). Catalysed by 7-cyano-7-deazaguanine synthase: queC_2 (GJW-30_1_03379).
(8) 7-Cyano-7-carbaguanine <=> 7-Aminomethyl-7-carbaguanine. 7-Aminomethyl-7-carbaguanine + 2 NADP+ <=> 7-Cyano-7-carbaguanine + 2 NADPH + 2 H+ (R07605, EC 1.7.1.13). Catalysed by 7-cyano-7-deazaguanine reductase: queF (GJW-30_1_02858).

Shikimate pathway, phosphoenolpyruvate + erythrose-4P => chorismate (module M00022, complete in this genome):
(1) Phosphoenolpyruvate + D-Erythrose 4-phosphate <=> 2-Dehydro-3-deoxy-D-arabino-heptonate 7-phosphate. Phosphoenolpyruvate + D-Erythrose 4-phosphate + H2O <=> 2-Dehydro-3-deoxy-D-arabino-heptonate 7-phosphate + Orthophosphate (R01826, EC 2.5.1.54). Catalysed by 3-deoxy-7-phosphoheptulonate synthase: aroH (GJW-30_1_03702).
(2) 2-Dehydro-3-deoxy-D-arabino-heptonate 7-phosphate <=> 3-Dehydroquinate. 2-Dehydro-3-deoxy-D-arabino-heptonate 7-phosphate <=> 3-Dehydroquinate + Orthophosphate (R03083, EC 4.2.3.4). Catalysed by 3-dehydroquinate synthase: aroB (GJW-30_1_02370).
(3) 3-Dehydroquinate <=> 3-Dehydroshikimate. 3-Dehydroquinate <=> 3-Dehydroshikimate + H2O (R03084, EC 4.2.1.10). Catalysed by 3-dehydroquinate dehydratase II: aroQ_1 (GJW-30_1_01138), aroQ_2 (GJW-30_1_03430).
(4) 3-Dehydroshikimate <=> Shikimate. Shikimate + NADP+ <=> 3-Dehydroshikimate + NADPH + H+ (R02413, EC 1.1.1.25). Catalysed by shikimate dehydrogenase: aroE_1 (GJW-30_1_00889).
(5) Shikimate <=> Shikimate 3-phosphate. ATP + Shikimate <=> ADP + Shikimate 3-phosphate (R02412, EC 2.7.1.71). Catalysed by shikimate kinase: aroK_2 (GJW-30_1_02371).
(6) Shikimate 3-phosphate <=> 5-O-(1-Carboxyvinyl)-3-phosphoshikimate. Phosphoenolpyruvate + Shikimate 3-phosphate <=> Orthophosphate + 5-O-(1-Carboxyvinyl)-3-phosphoshikimate (R03460, EC 2.5.1.19). Catalysed by 3-phosphoshikimate 1-carboxyvinyltransferase: aroA (GJW-30_1_04272).
(7) 5-O-(1-Carboxyvinyl)-3-phosphoshikimate <=> Chorismate. 5-O-(1-Carboxyvinyl)-3-phosphoshikimate <=> Chorismate + Orthophosphate (R01714, EC 4.2.3.5). Catalysed by chorismate synthase: aroC (GJW-30_1_00885).

UDP-MurNAc biosynthesis, Fru-6P => UDP-MurNAc (module M00995, complete in this genome):
(1) D-Fructose 6-phosphate <=> D-Glucosamine 6-phosphate. L-Glutamine + D-Fructose 6-phosphate <=> L-Glutamate + D-Glucosamine 6-phosphate (R00768, EC 2.6.1.16). Catalysed by glutamine---fructose-6-phosphate transaminase (isomerizing): nodM (GJW-30_1_03192).
(2) D-Glucosamine 6-phosphate <=> alpha-D-Glucosamine 1-phosphate. alpha-D-Glucosamine 1-phosphate <=> D-Glucosamine 6-phosphate (R02060, EC 5.4.2.10). Catalysed by phosphoglucosamine mutase: glmM (GJW-30_1_04209).
(3) alpha-D-Glucosamine 1-phosphate <=> N-Acetyl-alpha-D-glucosamine 1-phosphate. Acetyl-CoA + alpha-D-Glucosamine 1-phosphate <=> CoA + N-Acetyl-alpha-D-glucosamine 1-phosphate (R05332, EC 2.3.1.157). Catalysed by bifunctional UDP-N-acetylglucosamine pyrophosphorylase / glucosamine-1-phosphate N-acetyltransferase: glmU (GJW-30_1_03193).
(4) N-Acetyl-alpha-D-glucosamine 1-phosphate <=> UDP-N-acetyl-alpha-D-glucosamine. UTP + N-Acetyl-alpha-D-glucosamine 1-phosphate <=> Diphosphate + UDP-N-acetyl-alpha-D-glucosamine (R00416, EC 2.7.7.23). Catalysed by bifunctional UDP-N-acetylglucosamine pyrophosphorylase / glucosamine-1-phosphate N-acetyltransferase: glmU.
(5) UDP-N-acetyl-alpha-D-glucosamine <=> UDP-N-acetyl-3-(1-carboxyvinyl)-D-glucosamine. Phosphoenolpyruvate + UDP-N-acetyl-alpha-D-glucosamine <=> UDP-N-acetyl-3-(1-carboxyvinyl)-D-glucosamine + Orthophosphate (R00660, EC 2.5.1.7). Catalysed by UDP-N-acetylglucosamine 1-carboxyvinyltransferase: murA (GJW-30_1_00982).
(6) UDP-N-acetyl-3-(1-carboxyvinyl)-D-glucosamine <=> UDP-N-acetylmuramate. UDP-N-acetylmuramate + NAD+ <=> UDP-N-acetyl-3-(1-carboxyvinyl)-D-glucosamine + NADH + H+ (R03191, EC 1.3.1.98). Catalysed by UDP-N-acetylmuramate dehydrogenase: murB (GJW-30_1_01846). Alternatively: UDP-N-acetylmuramate + NADP+ <=> UDP-N-acetyl-3-(1-carboxyvinyl)-D-glucosamine + NADPH + H+ (R03192, EC 1.3.1.98). Catalysed by UDP-N-acetylmuramate dehydrogenase: murB.

Tryptophan biosynthesis, chorismate => tryptophan (module M00023, complete in this genome):
(1) Chorismate <=> Anthranilate. Chorismate + Ammonia <=> Anthranilate + Pyruvate + H2O (R00985, EC 4.1.3.27). Catalysed by anthranilate synthase component I: trpE (GJW-30_1_02833); anthranilate synthase component II: trpG (GJW-30_1_02832). Alternatively: Chorismate + L-Glutamine <=> Anthranilate + Pyruvate + L-Glutamate (R00986, EC 4.1.3.27). Catalysed by anthranilate synthase component I: trpE; anthranilate synthase component II: trpG.
(2) Anthranilate <=> N-(5-Phospho-D-ribosyl)anthranilate. N-(5-Phospho-D-ribosyl)anthranilate + Diphosphate <=> Anthranilate + 5-Phospho-alpha-D-ribose 1-diphosphate (R01073, EC 2.4.2.18). Catalysed by anthranilate phosphoribosyltransferase: trpD (GJW-30_1_02831).
(3) N-(5-Phospho-D-ribosyl)anthranilate <=> 1-(2-Carboxyphenylamino)-1-deoxy-D-ribulose 5-phosphate (R03509, EC 5.3.1.24). Catalysed by phosphoribosylanthranilate isomerase: trpF (GJW-30_1_04280).
(4) 1-(2-Carboxyphenylamino)-1-deoxy-D-ribulose 5-phosphate <=> Indoleglycerol phosphate. 1-(2-Carboxyphenylamino)-1-deoxy-D-ribulose 5-phosphate <=> Indoleglycerol phosphate + CO2 + H2O (R03508, EC 4.1.1.48). Catalysed by indole-3-glycerol phosphate synthase: trpC (GJW-30_1_02830).
(5) Indoleglycerol phosphate <=> L-Tryptophan. L-Serine + Indoleglycerol phosphate <=> L-Tryptophan + D-Glyceraldehyde 3-phosphate + H2O (R02722, EC 4.2.1.20). Catalysed by tryptophan synthase alpha chain: trpA (GJW-30_1_04282); tryptophan synthase beta chain: trpB (GJW-30_1_04281).

Ornithine biosynthesis, glutamate => ornithine (module M00028, complete in this genome):
(1) L-Glutamate <=> N-Acetyl-L-glutamate. Acetyl-CoA + L-Glutamate <=> CoA + N-Acetyl-L-glutamate (R00259, EC 2.3.1.1). Catalysed by glutamate N-acetyltransferase / amino-acid N-acetyltransferase: argJ (GJW-30_1_00859).
(2) N-Acetyl-L-glutamate <=> N-Acetyl-L-glutamate 5-phosphate. ATP + N-Acetyl-L-glutamate <=> ADP + N-Acetyl-L-glutamate 5-phosphate (R02649, EC 2.7.2.8). Catalysed by acetylglutamate kinase: argB (GJW-30_1_00223).
(3) N-Acetyl-L-glutamate 5-phosphate <=> N-Acetyl-L-glutamate 5-semialdehyde. N-Acetyl-L-glutamate 5-semialdehyde + Orthophosphate + NADP+ <=> N-Acetyl-L-glutamate 5-phosphate + NADPH + H+ (R03443, EC 1.2.1.38). Catalysed by N-acetyl-gamma-glutamyl-phosphate reductase: argC (GJW-30_1_03087).
(4) N-Acetyl-L-glutamate 5-semialdehyde <=> N-Acetylornithine. N-Acetylornithine + 2-Oxoglutarate <=> N-Acetyl-L-glutamate 5-semialdehyde + L-Glutamate (R02283, EC 2.6.1.11). Catalysed by acetylornithine/N-succinyldiaminopimelate aminotransferase: aruC.
(5) N-Acetylornithine <=> L-Ornithine. N-Acetylornithine + H2O <=> Acetate + L-Ornithine (R00669, EC 3.5.1.16). Catalysed by acetylornithine deacetylase: GJW-30_1_02716. Alternatively: N-Acetylornithine + L-Glutamate <=> L-Ornithine + N-Acetyl-L-glutamate (R02282, EC 2.3.1.35). Catalysed by glutamate N-acetyltransferase / amino-acid N-acetyltransferase: argJ.

Glyoxylate cycle (module M00012, complete in this genome):
(1) Acetyl-CoA + Oxaloacetate <=> Citrate. Reaction R00351 (gltA), as in step 1 of module M00009.
(2) Citrate <=> cis-Aconitate. Reaction R01325 (acnA), as in step 2 of module M00009.
(3) cis-Aconitate <=> Isocitrate. Reaction R01900 (acnA), as in step 2 of module M00009.
(4) Isocitrate <=> Glyoxylate. Isocitrate <=> Succinate + Glyoxylate (R00479, EC 4.1.3.1). Catalysed by isocitrate/methylisocitrate lyase: icl (GJW-30_1_01322).
(5) Acetyl-CoA + Glyoxylate <=> (S)-Malate. (S)-Malate + CoA <=> Acetyl-CoA + H2O + Glyoxylate (R00472, EC 2.3.3.9). Catalysed by malate synthase: aceB (GJW-30_1_00972).
(6) (S)-Malate <=> Oxaloacetate. Reaction R00342 (mdh), as in step 10 of module M00009.

Pyrimidine deoxyribonucleotide biosynthesis, UDP => dTTP (module M00938, complete in this genome):
(1) UDP <=> dUDP. Reaction R02018 (nrdJ, nrdA, nrdB), as in step 7 of module M00053.
(2) dUDP <=> dUTP. Reaction R02331 (ndk), as in step 8 of module M00053.
(3) dUTP <=> dUMP. dUTP + H2O <=> dUMP + Diphosphate (R02100, EC 3.6.1.23). Catalysed by dUTP diphosphatase: dut (GJW-30_1_04293).
(4) dUMP <=> dTMP. dUMP + 5,10-Methylenetetrahydrofolate <=> Dihydrofolate + dTMP (R02101, EC 2.1.1.45). Catalysed by thymidylate synthase: thyA (GJW-30_1_01881).
(5) dTMP <=> dTDP. ATP + dTMP <=> ADP + dTDP (R02094, EC 2.7.4.9). Catalysed by dTMP kinase: tmk (GJW-30_1_03015).
(6) dTDP <=> dTTP. ATP + dTDP <=> ADP + dTTP (R02093, EC 2.7.4.6). Catalysed by nucleoside-diphosphate kinase: ndk.

Adenine ribonucleotide degradation, AMP => Urate (module M00958, complete in this genome):
(1) AMP <=> IMP. Reaction R00181. No gene is listed for this step.
(2) IMP <=> Inosine. IMP + H2O <=> Inosine + Orthophosphate (R01126, EC 3.1.3.5). Catalysed by 5'/3'-nucleotidase: surE (GJW-30_1_02890); 5'-nucleotidase / UDP-sugar diphosphatase: yfkN_2 (GJW-30_1_02505).
(3) From the substrate of step 1: AMP <=> Adenosine. AMP + H2O <=> Adenosine + Orthophosphate (R00183, EC 3.1.3.5). Catalysed by 5'/3'-nucleotidase: surE; 5'-nucleotidase / UDP-sugar diphosphatase: yfkN_2.
(4) Adenosine <=> Inosine. Adenosine + H2O <=> Inosine + Ammonia (R01560, EC 3.5.4.4). Catalysed by purine-nucleoside/S-methyl-5'-thioadenosine phosphorylase / adenosine deaminase: yfiH (GJW-30_1_01759).
(5) Inosine <=> Hypoxanthine. Inosine + Orthophosphate <=> Hypoxanthine + alpha-D-Ribose 1-phosphate (R01863, EC 2.4.2.1). Catalysed by purine-nucleoside/S-methyl-5'-thioadenosine phosphorylase / adenosine deaminase: yfiH.
(6) Hypoxanthine <=> Xanthine. Hypoxanthine + NAD+ + H2O <=> Xanthine + NADH + H+ (R01768, EC 1.17.1.4). Catalysed by xanthine dehydrogenase YagR molybdenum-binding subunit: xdhA (GJW-30_1_01089), hcrA (GJW-30_1_02061); xanthine dehydrogenase YagS FAD-binding subunit: hcrB_1 (GJW-30_1_01088), hcrB_2 (GJW-30_1_02062); xanthine dehydrogenase YagT iron-sulfur-binding subunit: cutS_1 (GJW-30_1_01087), cutS_2 (GJW-30_1_02063).
(7) Xanthine <=> Urate. Xanthine + NAD+ + H2O <=> Urate + NADH + H+ (R02103, EC 1.17.1.4). Catalysed by xanthine dehydrogenase YagR molybdenum-binding subunit: xdhA, hcrA; xanthine dehydrogenase YagS FAD-binding subunit: hcrB_1, hcrB_2; xanthine dehydrogenase YagT iron-sulfur-binding subunit: cutS_1, cutS_2.

Guanine ribonucleotide biosynthesis, IMP => GDP,GTP (module M00050, complete in this genome):
(1) IMP <=> Xanthosine 5'-phosphate. IMP + NAD+ + H2O <=> Xanthosine 5'-phosphate + NADH + H+ (R01130, EC 1.1.1.205). Catalysed by IMP dehydrogenase: guaB (GJW-30_1_03343).
